A KEGG organism pathway
Organism: Corynebacterium diphtheriae C7 (beta) (Prokaryotes > Bacteria > Actinomycetota > Corynebacterium)
The steps and any description are KEGG's general ones. This genome's genes are matched to them by orthology.

[Genes]
- rpoB (CDC7B_0388): DNA-directed RNA polymerase subunit beta [K03043; EC 2.7.7.6]
- rpoC (CDC7B_0389): DNA-directed RNA polymerase subunit beta' [K03046; EC 2.7.7.6]
- rpoA (CDC7B_0504): DNA-directed RNA polymerase subunit alpha [K03040; EC 2.7.7.6]
- rpoZ (CDC7B_1321): DNA-directed RNA polymerase subunit omega [K03060; EC 2.7.7.6]

The pathway described above: RNA polymerase - Corynebacterium diphtheriae C7 (beta)
KEGG pathway cds03020
Class: Genetic Information Processing > Transcription
